One subsystem of AGORA2 Enterococcus faecalis UAA902, a genome-scale metabolic model of Enterococcus faecalis UAA902, version 2.01: 4 reactions and 5 genes.

- Dimethylallyl diphosphate + Isopentenyl diphosphate -> Geranyl diphosphate + Diphosphate in the cytosol. Dimethylallyltranstransferase (EC 2.5.1.1), encoded by SCG_RS07570 and unknown genes.
- Geranyl diphosphate + Isopentenyl diphosphate -> Farnesyl diphosphate + Diphosphate in the cytosol. Geranyltranstransferase (EC 2.5.1.10), encoded by unknown gene and SCG_RS07570 and unknown genes.
- Farnesyl diphosphate + Isopentenyl diphosphate -> 2-trans,6-trans,10-trans-geranylgeranyl diphosphate(3-) + Diphosphate in the cytosol. Farnesyltranstransferase (EC 2.5.1.29), encoded by (SCG_RS12600 or SCG_RS16895) or SCG_RS16890.
- Farnesyl diphosphate + Isopentenyl diphosphate -> Diphosphate + trans,trans,cis-Geranylgeranyl diphosphate in the cytosol. Farnesyltranstransferase (Trans, Trans, Cis-Geranylgeranyl Diphosphate-Generating) (EC 2.5.1.-), encoded by SCG_RS13885.

Genes: SCG_RS07570, SCG_RS12600, SCG_RS16895, SCG_RS16890, SCG_RS13885

Subsystem: Cholesterol metabolism